A KEGG organism pathway
Organism: Chlamydia psittaci WS/RT/E30 (Prokaryotes > Bacteria > Chlamydiota > Chlamydia)
Derived from the reference map by orthology, which does not show that the pathway is active here.

## Reactions
* L-Tyrosine => L-Tyrosyl-tRNA(Tyr). ATP + L-Tyrosine + tRNA(Tyr) <=> AMP + Diphosphate + L-Tyrosyl-tRNA(Tyr) (R02918, EC 6.1.1.1). Catalysed by tyrosyl-tRNA synthetase: tyrS (B601_0477).
* L-Alanine => L-Alanyl-tRNA. ATP + L-Alanine + tRNA(Ala) <=> AMP + Diphosphate + L-Alanyl-tRNA (R03038, EC 6.1.1.7). Catalysed by alanyl-tRNA synthetase: B601_0936.
* L-Arginine => L-Arginyl-tRNA(Arg). ATP + L-Arginine + tRNA(Arg) <=> AMP + Diphosphate + L-Arginyl-tRNA(Arg) (R03646, EC 6.1.1.19). Catalysed by arginyl-tRNA synthetase: argS (B601_0192).
* L-Asparaginyl-tRNA(Asn) => L-Aspartyl-tRNA(Asn). L-Asparaginyl-tRNA(Asn) + L-Glutamate + Orthophosphate + ADP <=> L-Aspartyl-tRNA(Asn) + L-Glutamine + ATP + H2O (R04212, EC 6.3.5.6). Catalysed by aspartyl-tRNA(Asn)/glutamyl-tRNA(Gln) amidotransferase subunit A: gatA (B601_0320); aspartyl-tRNA(Asn)/glutamyl-tRNA(Gln) amidotransferase subunit B: gatB (B601_0321); aspartyl-tRNA(Asn)/glutamyl-tRNA(Gln) amidotransferase subunit C: gatC (B601_0319).
* L-Cysteine => L-Cysteinyl-tRNA(Cys). ATP + L-Cysteine + tRNA(Cys) <=> AMP + Diphosphate + L-Cysteinyl-tRNA(Cys) (R03650, EC 6.1.1.16). Catalysed by cysteinyl-tRNA synthetase: cysS (B601_0896).
* Glutaminyl-tRNA => L-Glutamyl-tRNA(Gln). Glutaminyl-tRNA + L-Glutamate + Orthophosphate + ADP <=> L-Glutamyl-tRNA(Gln) + L-Glutamine + ATP + H2O (R03905, EC 6.3.5.7). Catalysed by aspartyl-tRNA(Asn)/glutamyl-tRNA(Gln) amidotransferase subunit A: gatA; aspartyl-tRNA(Asn)/glutamyl-tRNA(Gln) amidotransferase subunit B: gatB; aspartyl-tRNA(Asn)/glutamyl-tRNA(Gln) amidotransferase subunit C: gatC.
* Glycine => Glycyl-tRNA(Gly). ATP + Glycine + tRNA(Gly) <=> AMP + Diphosphate + Glycyl-tRNA(Gly) (R03654, EC 6.1.1.14). Catalysed by glycyl-tRNA synthetase: glyQ (B601_0883).
* L-Histidine => L-Histidyl-tRNA(His). ATP + L-Histidine + tRNA(His) <=> AMP + Diphosphate + L-Histidyl-tRNA(His) (R03655, EC 6.1.1.21). Catalysed by histidyl-tRNA synthetase: hisS (B601_0089).
* L-Isoleucine => L-Isoleucyl-tRNA(Ile). ATP + L-Isoleucine + tRNA(Ile) <=> AMP + Diphosphate + L-Isoleucyl-tRNA(Ile) (R03656, EC 6.1.1.5). Catalysed by isoleucyl-tRNA synthetase: ileS (B601_0709).
* L-Leucine => L-Leucyl-tRNA. ATP + L-Leucine + tRNA(Leu) <=> AMP + Diphosphate + L-Leucyl-tRNA (R03657, EC 6.1.1.4). Catalysed by leucyl-tRNA synthetase: B601_0659.
* L-Lysine => L-Lysyl-tRNA. ATP + L-Lysine + tRNA(Lys) <=> AMP + Diphosphate + L-Lysyl-tRNA (R03658, EC 6.1.1.6). Catalysed by lysyl-tRNA synthetase, class II: lysS (B601_0897).
* L-Methionine => L-Methionyl-tRNA. ATP + L-Methionine + tRNA(Met) <=> AMP + Diphosphate + L-Methionyl-tRNA (R03659, EC 6.1.1.10). Catalysed by methionyl-tRNA synthetase: metG (B601_0696).
* L-Methionyl-tRNA + 10-Formyltetrahydrofolate <=> Tetrahydrofolate + N-Formylmethionyl-tRNA (R03940, EC 2.1.2.9). Catalysed by methionyl-tRNA formyltransferase: fmt (B601_0104).
* L-Phenylalanine => L-Phenylalanyl-tRNA(Phe). ATP + L-Phenylalanine + tRNA(Phe) <=> AMP + Diphosphate + L-Phenylalanyl-tRNA(Phe) (R03660, EC 6.1.1.20). Catalysed by phenylalanyl-tRNA synthetase alpha chain: pheS (B601_0821); phenylalanyl-tRNA synthetase beta chain: pheT (B601_0167).
* L-Proline => L-Prolyl-tRNA(Pro). ATP + L-Proline + tRNA(Pro) <=> AMP + Diphosphate + L-Prolyl-tRNA(Pro) (R03661, EC 6.1.1.15). Catalysed by prolyl-tRNA synthetase: proS (B601_0274).
* L-Serine => L-Seryl-tRNA(Ser). ATP + L-Serine + tRNA(Ser) <=> AMP + Diphosphate + L-Seryl-tRNA(Ser) (R03662, EC 6.1.1.11). Catalysed by seryl-tRNA synthetase: serS (B601_0968).
* L-Threonine => L-Threonyl-tRNA(Thr). ATP + L-Threonine + tRNA(Thr) <=> AMP + Diphosphate + L-Threonyl-tRNA(Thr) (R03663, EC 6.1.1.3). Catalysed by threonyl-tRNA synthetase: thrS (B601_1030).
* L-Tryptophan => L-Tryptophanyl-tRNA(Trp). ATP + L-Tryptophan + tRNA(Trp) <=> AMP + Diphosphate + L-Tryptophanyl-tRNA(Trp) (R03664, EC 6.1.1.2). Catalysed by tryptophanyl-tRNA synthetase: trpS (B601_1034).
* L-Valine => L-Valyl-tRNA(Val). ATP + L-Valine + tRNA(Val) <=> AMP + Diphosphate + L-Valyl-tRNA(Val) (R03665, EC 6.1.1.9). Catalysed by valyl-tRNA synthetase: valS (B601_0724).
* L-Aspartate => L-Aspartyl-tRNA(Asp). tRNA(Asp) + L-Aspartate + ATP <=> L-Aspartyl-tRNA(Asp) + Diphosphate + AMP (R05577, EC 6.1.1.12). Catalysed by aspartyl-tRNA synthetase: aspS (B601_0090).
* L-Glutamate => L-Glutamyl-tRNA(Glu). tRNA(Glu) + L-Glutamate + ATP <=> L-Glutamyl-tRNA(Glu) + Diphosphate + AMP (R05578, EC 6.1.1.17). Catalysed by glutamyl-tRNA synthetase: gltX (B601_0204).
* L-Serine => L-Seryl-tRNA(Sec). ATP + L-Serine + tRNA(Sec) <=> AMP + Diphosphate + L-Seryl-tRNA(Sec) (R08218, EC 6.1.1.11). Catalysed by seryl-tRNA synthetase: serS.

## Other genes on the map
* B601_0005: tRNA-Ala [K14218]
* B601_0636: tRNA-Ala [K14218]
* B601_0026: tRNA-Arg [K14219]
* B601_0411: tRNA-Arg [K14219]
* B601_1056: tRNA-Arg [K14219]
* B601_0175: tRNA-Arg [K14219]
* B601_0691: tRNA-Asn [K14220]
* B601_0568: tRNA-Asp [K14221]
* B601_0928: tRNA-Cys [K14222]
* B601_0879: tRNA-Gln [K14223]
* B601_0052: tRNA-Glu [K14224]
* B601_0057: tRNA-Gly [K14225]
* B601_0991: tRNA-Gly [K14225]
* B601_0954: tRNA-His [K14226]
* B601_0635: tRNA-Ile [K14227]
* B601_0094: tRNA-Leu [K14228]
* B601_0132: tRNA-Leu [K14228]
* B601_0180: tRNA-Leu [K14228]
* B601_0170: tRNA-Leu [K14228]
* B601_0787: tRNA-Leu [K14228]
* B601_0051: tRNA-Lys [K14229]
* B601_0656: tRNA-Met [K14230]
* B601_0657: tRNA-Met [K14230]
* B601_0750: tRNA-Met [K14230]
* B601_0222: tRNA-Phe [K14231]
* B601_0472: tRNA-Pro [K14232]
* B601_1087: tRNA-Pro [K14232]
* B601_0820: tRNA-Ser [K14233]
* B601_0229: tRNA-Ser [K14233]
* B601_0140: tRNA-Ser [K14233]
* B601_0332: tRNA-Ser [K14233]
* B601_0047: tRNA-Thr [K14234]
* B601_0573: tRNA-Thr [K14234]
* B601_0745: tRNA-Thr [K14234]
* B601_0743: tRNA-Trp [K14235]
* B601_0574: tRNA-Tyr [K14236]
* B601_0569: tRNA-Val [K14237]
* B601_0828: tRNA-Val [K14237]

Name of this pathway: Aminoacyl-tRNA biosynthesis - Chlamydia psittaci WS/RT/E30
KEGG pathway cpst00970
Class: Genetic Information Processing > Translation
